One subsystem of SRR9205990.asm1 (Gibbons-Lab/2021_microbiome_course_data), a genome-scale metabolic model of an organism or community that the file does not name: 3 reactions and 2 genes.
The model file names no subsystems; reactions are grouped by the subsystem or pathway that their identifiers have in BiGG, VMH, KEGG or MetaCyc, so a group may be only a fragment of its pathway.

reaction | equation | compartment | EC | gene rule | PMID
Alpha-N-arabinofuranosidase | Alpha-L-Arabinan (3 subunits) + 2 H2O => 3 L-Arabinose | extracellular space | - | k141_52_21 | -
D-arabinitol transport in via proton symporter | D-Arabitol [extracellular space] + H+ [extracellular space] => D-Arabitol [cytosol] + H+ [cytosol] | several | - | k141_68_204 | -
D-arabitol dehydrogenase | D-Arabitol + Nicotinamide adenine dinucleotide <=> H+ + Nicotinamide adenine dinucleotide - reduced + D-Xylulose | cytosol | 1.1.1.11 | - | -

Genes: k141_52_21, k141_68_204

Subsystem: Pentose and glucuronate interconversions